A KEGG organism pathway
Organism: Iamia sp. SCSIO 61187 (Prokaryotes > Bacteria > Actinomycetota > Iamia)
Projected from a reference pathway through KEGG orthologs, so not all of it need apply to this organism.

Reaction sequence 1
1. beta-D-Glucose 6-phosphate => D-Glucono-1,5-lactone 6-phosphate. beta-D-Glucose 6-phosphate + NADP+ <=> D-Glucono-1,5-lactone 6-phosphate + NADPH + H+ (R02736, EC 1.1.1.363, 1.1.1.49). Catalysed by glucose-6-phosphate 1-dehydrogenase: zwf (HC251_15415), zwf (HC251_21960). Alternatively: beta-D-Glucose 6-phosphate + NAD+ <=> D-Glucono-1,5-lactone 6-phosphate + NADH + H+ (R10907, EC 1.1.1.363). Catalysed by glucose-6-phosphate 1-dehydrogenase: zwf.
2. D-Glucono-1,5-lactone 6-phosphate => 6-Phospho-D-gluconate. D-Glucono-1,5-lactone 6-phosphate + H2O <=> 6-Phospho-D-gluconate (R02035, EC 3.1.1.31). Catalysed by 6-phosphogluconolactonase: pgl (HC251_10885).
3. 6-Phospho-D-gluconate => D-Ribulose 5-phosphate. 6-Phospho-D-gluconate + NADP+ <=> D-Ribulose 5-phosphate + CO2 + NADPH + H+ (R01528, EC 1.1.1.44). Catalysed by 6-phosphogluconate dehydrogenase: gnd (HC251_21965). Alternatively: 6-Phospho-D-gluconate + NAD+ <=> D-Ribulose 5-phosphate + CO2 + NADH + H+ (R10221, EC 1.1.1.343). Catalysed by 6-phosphogluconate dehydrogenase: gnd.
4. D-Ribulose 5-phosphate <=> D-Xylulose 5-phosphate (R01529, EC 5.1.3.1). Catalysed by ribulose-phosphate 3-epimerase: rpe (HC251_15265).
5. From the product of step 3: D-Ribulose 5-phosphate <=> D-Ribose 5-phosphate. D-Ribose 5-phosphate <=> D-Ribulose 5-phosphate (R01056, EC 5.3.1.6). Catalysed by ribose 5-phosphate isomerase B: HC251_05945, rpiB (HC251_20620).
6. D-Ribose 5-phosphate + D-Xylulose 5-phosphate <=> Sedoheptulose 7-phosphate + D-Glyceraldehyde 3-phosphate. Sedoheptulose 7-phosphate + D-Glyceraldehyde 3-phosphate <=> D-Ribose 5-phosphate + D-Xylulose 5-phosphate (R01641, EC 2.2.1.1). Catalysed by transketolase: tkt (HC251_10895).
7. Sedoheptulose 7-phosphate + D-Glyceraldehyde 3-phosphate <=> D-Erythrose 4-phosphate + D-Fructose 6-phosphate (R08575, EC 2.2.1.2). Catalysed by transaldolase: tal (HC251_10890).
8. D-Erythrose 4-phosphate + D-Xylulose 5-phosphate <=> D-Fructose 6-phosphate + D-Glyceraldehyde 3-phosphate. D-Fructose 6-phosphate + D-Glyceraldehyde 3-phosphate <=> D-Erythrose 4-phosphate + D-Xylulose 5-phosphate (R01067, EC 2.2.1.1). Catalysed by transketolase: tkt.
9. D-Fructose 6-phosphate <=> alpha-D-Glucose 6-phosphate. alpha-D-Glucose 6-phosphate <=> D-Fructose 6-phosphate (R13199, EC 5.3.1.9). Catalysed by glucose-6-phosphate isomerase: HC251_21970; glucose/mannose-6-phosphate isomerase: HC251_16875.
10. alpha-D-Glucose 6-phosphate <=> beta-D-Glucose 6-phosphate (R02739, EC 5.3.1.9). Catalysed by glucose-6-phosphate isomerase: HC251_21970; glucose/mannose-6-phosphate isomerase: HC251_16875.

Reaction sequence 2
1. alpha-D-Glucose => alpha-D-Glucose 6-phosphate. ATP + alpha-D-Glucose <=> ADP + alpha-D-Glucose 6-phosphate (R01786, EC 2.7.1.2). Catalysed by glucokinase: HC251_02145, HC251_10210, HC251_10310.
2. alpha-D-Glucose 6-phosphate <=> D-Fructose 6-phosphate. Reaction R13199 (HC251_21970, HC251_16875), as in step 9 of reaction sequence 1.
3. D-Fructose 6-phosphate => D-Fructose 1,6-bisphosphate. ATP + D-Fructose 6-phosphate <=> ADP + D-Fructose 1,6-bisphosphate (R00756, EC 2.7.1.11). Catalysed by ATP-dependent phosphofructokinase / diphosphate-dependent phosphofructokinase: HC251_10240.
4. D-Fructose 1,6-bisphosphate <=> Glycerone phosphate + D-Glyceraldehyde 3-phosphate (R01068, EC 4.1.2.13). Catalysed by fructose-bisphosphate aldolase, class I: HC251_12425.
5. Glycerone phosphate <=> D-Glyceraldehyde 3-phosphate. D-Glyceraldehyde 3-phosphate <=> Glycerone phosphate (R01015, EC 5.3.1.1). Catalysed by triosephosphate isomerase (TIM): HC251_13070.
6. D-Glyceraldehyde 3-phosphate <=> 3-Phospho-D-glyceroyl phosphate. D-Glyceraldehyde 3-phosphate + Orthophosphate + NAD+ <=> 3-Phospho-D-glyceroyl phosphate + NADH + H+ (R01061, EC 1.2.1.12, 1.2.1.59). Catalysed by glyceraldehyde 3-phosphate dehydrogenase (phosphorylating): gap (HC251_13080); glyceraldehyde-3-phosphate dehydrogenase (NAD(P)+) (phosphorylating): HC251_18695. Alternatively: D-Glyceraldehyde 3-phosphate + Orthophosphate + NADP+ <=> 3-Phospho-D-glyceroyl phosphate + NADPH + H+ (R01063, EC 1.2.1.59). Catalysed by glyceraldehyde-3-phosphate dehydrogenase (NAD(P)+) (phosphorylating): HC251_18695.
7. 3-Phospho-D-glyceroyl phosphate <=> 3-Phospho-D-glycerate. ATP + 3-Phospho-D-glycerate <=> ADP + 3-Phospho-D-glyceroyl phosphate (R01512, EC 2.7.2.3). Catalysed by phosphoglycerate kinase: HC251_13075.
8. 3-Phospho-D-glycerate <=> 2-Phospho-D-glycerate. 2-Phospho-D-glycerate <=> 3-Phospho-D-glycerate (R01518, EC 5.4.2.11). Catalysed by 2,3-bisphosphoglycerate-dependent phosphoglycerate mutase: HC251_01275; 2,3-bisphosphoglycerate-dependent phosphoglycerate mutase: HC251_22085.
9. 2-Phospho-D-glycerate <=> Phosphoenolpyruvate. 2-Phospho-D-glycerate <=> Phosphoenolpyruvate + H2O (R00658, EC 4.2.1.11). Catalysed by enolase 1/2/3: eno (HC251_06485).
10. Phosphoenolpyruvate => Pyruvate. ATP + Pyruvate <=> ADP + Phosphoenolpyruvate (R00200, EC 2.7.1.40). Catalysed by pyruvate kinase: pyk (HC251_06160).

Reaction sequence 3
1. Acetyl-CoA + Oxaloacetate <=> Citrate. Citrate + CoA <=> Acetyl-CoA + H2O + Oxaloacetate (R00351, EC 2.3.3.1). Catalysed by citrate synthase: HC251_15055, HC251_23425.
2. Citrate => Isocitrate. Citrate <=> cis-Aconitate + H2O (R01325, EC 4.2.1.3). Catalysed by aconitate hydratase A / 2-methylisocitrate dehydratase: acnA (HC251_08330). Then: Isocitrate <=> cis-Aconitate + H2O (R01900, EC 4.2.1.3). Catalysed by aconitate hydratase A / 2-methylisocitrate dehydratase: acnA. Alternatively: Citrate <=> Isocitrate (R01324, EC 4.2.1.3). Catalysed by aconitate hydratase A / 2-methylisocitrate dehydratase: acnA.
3. Isocitrate => 2-Oxoglutarate. Isocitrate + NADP+ <=> Oxalosuccinate + NADPH + H+ (R01899, EC 1.1.1.42). Catalysed by isocitrate dehydrogenase: HC251_01795. Then: Oxalosuccinate <=> 2-Oxoglutarate + CO2 (R00268, EC 1.1.1.42). Catalysed by isocitrate dehydrogenase: HC251_01795. Alternatively: Isocitrate + NADP+ <=> 2-Oxoglutarate + CO2 + NADPH + H+ (R00267, EC 1.1.1.42). Catalysed by isocitrate dehydrogenase: HC251_01795.
4. 2-Oxoglutarate + Enzyme N6-(lipoyl)lysine => [Dihydrolipoyllysine-residue succinyltransferase] S-succinyldihydrolipoyllysine. 2-Oxoglutarate + Thiamin diphosphate <=> 3-Carboxy-1-hydroxypropyl-ThPP + CO2 (R00621, EC 1.2.4.2). Catalysed by multifunctional 2-oxoglutarate metabolism enzyme: HC251_09280. Then: 3-Carboxy-1-hydroxypropyl-ThPP + Enzyme N6-(lipoyl)lysine <=> [Dihydrolipoyllysine-residue succinyltransferase] S-succinyldihydrolipoyllysine + Thiamin diphosphate (R03316, EC 1.2.4.2). Catalysed by multifunctional 2-oxoglutarate metabolism enzyme: HC251_09280. Alternatively: 2-Oxoglutarate + Enzyme N6-(lipoyl)lysine <=> [Dihydrolipoyllysine-residue succinyltransferase] S-succinyldihydrolipoyllysine + CO2 (R01700, EC 1.2.4.2). Catalysed by multifunctional 2-oxoglutarate metabolism enzyme: HC251_09280.
5. [Dihydrolipoyllysine-residue succinyltransferase] S-succinyldihydrolipoyllysine => Succinyl-CoA + Enzyme N6-(dihydrolipoyl)lysine. Succinyl-CoA + Enzyme N6-(dihydrolipoyl)lysine <=> CoA + [Dihydrolipoyllysine-residue succinyltransferase] S-succinyldihydrolipoyllysine (R02570, EC 2.3.1.61). Catalysed by multifunctional 2-oxoglutarate metabolism enzyme: HC251_09280.
6. Enzyme N6-(dihydrolipoyl)lysine => Enzyme N6-(lipoyl)lysine. Enzyme N6-(dihydrolipoyl)lysine + NAD+ <=> Enzyme N6-(lipoyl)lysine + NADH + H+ (R07618, EC 1.8.1.4). Catalysed by dihydrolipoyl dehydrogenase: lpdA (HC251_07725), lpdA (HC251_19285), lpdA (HC251_25055).
- Alternative to steps 4-5: 2-Oxoglutarate <=> Succinyl-CoA. 2 Reduced ferredoxin + Succinyl-CoA + CO2 + 2 H+ <=> 2 Oxidized ferredoxin + 2-Oxoglutarate + CoA (R01197, EC 1.2.7.11, 1.2.7.3). Catalysed by 2-oxoglutarate/2-oxoacid ferredoxin oxidoreductase subunit alpha: HC251_10530; 2-oxoglutarate/2-oxoacid ferredoxin oxidoreductase subunit beta: HC251_10535.
7. Succinyl-CoA <=> Succinate. ATP + Succinate + CoA <=> ADP + Orthophosphate + Succinyl-CoA (R00405, EC 6.2.1.5). Catalysed by succinyl-CoA synthetase alpha subunit: sucD (HC251_01725); succinyl-CoA synthetase beta subunit: sucC (HC251_01720).
8. Succinate <=> Fumarate. Quinone + Succinate <=> Hydroquinone + Fumarate (R02164, EC 1.3.5.1). Catalysed by succinate dehydrogenase flavoprotein subunit: HC251_01935; succinate dehydrogenase iron-sulfur subunit: HC251_01930; succinate dehydrogenase cytochrome b subunit: HC251_01940.
9. Fumarate <=> (S)-Malate. (S)-Malate <=> Fumarate + H2O (R01082, EC 4.2.1.2). Catalysed by fumarate hydratase, class I: HC251_17170; fumarate hydratase, class II: HC251_17150.
10. (S)-Malate <=> Oxaloacetate. (S)-Malate + NAD+ <=> Oxaloacetate + NADH + H+ (R00342, EC 1.1.1.37). Catalysed by malate dehydrogenase: HC251_01845.

Reaction sequence 4
1. Glycine + Lipoylprotein <=> [Protein]-S8-aminomethyldihydrolipoyllysine + CO2 (R03425, EC 1.4.4.2). Catalysed by glycine cleavage system P protein (glycine dehydrogenase): gcvP (HC251_11230).
2. [Protein]-S8-aminomethyldihydrolipoyllysine + Tetrahydrofolate <=> Dihydrolipoylprotein + 5,10-Methylenetetrahydrofolate + Ammonia (R04125, EC 2.1.2.10). Catalysed by glycine cleavage system T protein (aminomethyltransferase): gcvT (HC251_11235).
3. Dihydrolipoylprotein => Lipoylprotein. Dihydrolipoylprotein + NAD+ <=> Lipoylprotein + NADH + H+ (R03815, EC 1.8.1.4). Catalysed by dihydrolipoyl dehydrogenase: lpdA.
4. From the substrate of step 2: Glycine + Tetrahydrofolate => Ammonia + 5,10-Methylenetetrahydrofolate. Glycine + Tetrahydrofolate + NAD+ <=> 5,10-Methylenetetrahydrofolate + Ammonia + CO2 + NADH + H+ (R01221, EC 1.4.1.27). Catalysed by glycine cleavage system P protein (glycine dehydrogenase): gcvP; dihydrolipoyl dehydrogenase: lpdA; glycine cleavage system T protein (aminomethyltransferase): gcvT; glycine cleavage system H protein: gcvH (HC251_11260).

Reaction sequence 5
1. 3-Phospho-D-glycerate => 3-Phosphonooxypyruvate. 3-Phospho-D-glycerate + NAD+ <=> 3-Phosphonooxypyruvate + NADH + H+ (R01513, EC 1.1.1.95). Catalysed by D-3-phosphoglycerate dehydrogenase / 2-oxoglutarate reductase: HC251_20220.
2. 3-Phosphonooxypyruvate => O-Phospho-L-serine. O-Phospho-L-serine + 2-Oxoglutarate <=> 3-Phosphonooxypyruvate + L-Glutamate (R04173, EC 2.6.1.52). Catalysed by phosphoserine aminotransferase: HC251_20240.
3. O-Phospho-L-serine => L-Serine. O-Phospho-L-serine + H2O <=> L-Serine + Orthophosphate (R00582, EC 3.1.3.3). Catalysed by phosphoserine / homoserine phosphotransferase: thrH (HC251_05710).

Reaction sequence 6 (genes listed for only part of it)
1. Pyruvate + Thiamin diphosphate => 2-(alpha-Hydroxyethyl)thiamine diphosphate. Pyruvate + Thiamin diphosphate <=> 2-(alpha-Hydroxyethyl)thiamine diphosphate + CO2 (R00014, EC 1.2.4.1). Catalysed by pyruvate dehydrogenase E1 component: aceE (HC251_07650).
2. 2-(alpha-Hydroxyethyl)thiamine diphosphate + Enzyme N6-(lipoyl)lysine <=> [Dihydrolipoyllysine-residue acetyltransferase] S-acetyldihydrolipoyllysine + Thiamin diphosphate (R03270, EC 1.2.4.1). Catalysed by pyruvate dehydrogenase E1 component: aceE.
3. [Dihydrolipoyllysine-residue acetyltransferase] S-acetyldihydrolipoyllysine => Acetyl-CoA + Enzyme N6-(dihydrolipoyl)lysine. Reaction R02569. No gene is listed for this step.
- Alternative to steps 1-3: Pyruvate => Acetyl-CoA. Pyruvate + CoA + NAD+ <=> Acetyl-CoA + CO2 + NADH + H+ (R00209, EC 1.2.1.104). Catalysed by pyruvate dehydrogenase E1 component: aceE; dihydrolipoyl dehydrogenase: lpdA. Alternatively: 2 Reduced ferredoxin + Acetyl-CoA + CO2 + 2 H+ <=> 2 Oxidized ferredoxin + Pyruvate + CoA (R01196, EC 1.2.7.1, 1.2.7.11). Catalysed by 2-oxoglutarate/2-oxoacid ferredoxin oxidoreductase subunit alpha: HC251_10530; 2-oxoglutarate/2-oxoacid ferredoxin oxidoreductase subunit beta: HC251_10535; pyruvate-ferredoxin/flavodoxin oxidoreductase: nifJ (HC251_22435). Alternatively: Pyruvate + CoA + Oxidized flavodoxin <=> Acetyl-CoA + CO2 + Reduced flavodoxin (R10866, EC 1.2.8.1). Catalysed by pyruvate-ferredoxin/flavodoxin oxidoreductase: nifJ.
4. Enzyme N6-(dihydrolipoyl)lysine => Enzyme N6-(lipoyl)lysine. Reaction R07618 (lpdA), as in step 6 of reaction sequence 3.

Reaction sequence 7 (genes listed for only part of it)
1. CO2 + D-Ribulose 1,5-bisphosphate => 3-Phospho-D-glycerate. Reaction R00024. No gene is listed for this step.
2. 3-Phospho-D-glycerate <=> 3-Phospho-D-glyceroyl phosphate. Reaction R01512 (HC251_13075), as in step 7 of reaction sequence 2.
3. 3-Phospho-D-glyceroyl phosphate <=> D-Glyceraldehyde 3-phosphate. Reaction R01061 (gap, HC251_18695), as in step 6 of reaction sequence 2. Alternatively: Reaction R01063 (HC251_18695), as in step 6 of reaction sequence 2.
4. D-Glyceraldehyde 3-phosphate <=> Glycerone phosphate. Reaction R01015 (HC251_13070), as in step 5 of reaction sequence 2.
5. D-Glyceraldehyde 3-phosphate + Glycerone phosphate <=> D-Fructose 1,6-bisphosphate. Reaction R01068 (HC251_12425), as in step 4 of reaction sequence 2.
6. D-Fructose 1,6-bisphosphate => D-Fructose 6-phosphate. D-Fructose 1,6-bisphosphate + H2O <=> D-Fructose 6-phosphate + Orthophosphate (R00762, EC 3.1.3.11). Catalysed by fructose-1,6-bisphosphatase II: glpX (HC251_20550).
7. D-Fructose 6-phosphate + D-Glyceraldehyde 3-phosphate <=> D-Erythrose 4-phosphate + D-Xylulose 5-phosphate. Reaction R01067 (tkt), as in step 8 of reaction sequence 1.
8. D-Erythrose 4-phosphate + Glycerone phosphate => Sedoheptulose 1,7-bisphosphate. Sedoheptulose 1,7-bisphosphate <=> Glycerone phosphate + D-Erythrose 4-phosphate (R01829, EC 4.1.2.13). Catalysed by fructose-bisphosphate aldolase, class I: HC251_12425.
9. From the product of step 7: D-Erythrose 4-phosphate + D-Fructose 6-phosphate <=> Sedoheptulose 7-phosphate + D-Glyceraldehyde 3-phosphate. Reaction R08575 (tal), as in step 7 of reaction sequence 1.
10. From the product of step 8: Sedoheptulose 1,7-bisphosphate => Sedoheptulose 7-phosphate. Reaction R01845. No gene is listed for this step.
11. Sedoheptulose 7-phosphate + D-Glyceraldehyde 3-phosphate <=> D-Ribose 5-phosphate + D-Xylulose 5-phosphate. Reaction R01641 (tkt), as in step 6 of reaction sequence 1.
12. D-Ribose 5-phosphate <=> D-Ribulose 5-phosphate. Reaction R01056 (HC251_05945, rpiB), as in step 5 of reaction sequence 1.
13. From the product of step 11: D-Xylulose 5-phosphate <=> D-Ribulose 5-phosphate. Reaction R01529 (rpe), as in step 4 of reaction sequence 1.
14. D-Ribulose 5-phosphate => D-Ribulose 1,5-bisphosphate. Reaction R01523. No gene is listed for this step.

Reaction sequence 8 (genes listed for only part of it)
1. Acetyl-CoA <=> Pyruvate. Reaction R01196 (HC251_10530, HC251_10535, nifJ), as in the alternative to steps 1-3 of reaction sequence 6. Alternatively: Reaction R10866 (nifJ), as in the alternative to steps 1-3 of reaction sequence 6.
2. Pyruvate => Phosphoenolpyruvate. ATP + Pyruvate + Orthophosphate <=> AMP + Phosphoenolpyruvate + Diphosphate (R00206, EC 2.7.9.1). Catalysed by pyruvate, orthophosphate dikinase: HC251_22420.
3. Phosphoenolpyruvate => Oxaloacetate. Orthophosphate + Oxaloacetate <=> H2O + Phosphoenolpyruvate + CO2 (R00345, EC 4.1.1.31). Catalysed by phosphoenolpyruvate carboxylase: ppc (HC251_02545).
4. Oxaloacetate <=> (S)-Malate. Reaction R00342 (HC251_01845), as in step 10 of reaction sequence 3.
5. (S)-Malate <=> Fumarate. Reaction R01082 (HC251_17170, HC251_17150), as in step 9 of reaction sequence 3.
6. Fumarate <=> Succinate. Reaction R02164 (HC251_01935, HC251_01930, HC251_01940), as in step 8 of reaction sequence 3.
7. Succinate <=> Succinyl-CoA. Reaction R00405 (sucD, sucC), as in step 7 of reaction sequence 3.
8. Succinyl-CoA <=> 2-Oxoglutarate. Reaction R01197 (HC251_10530, HC251_10535), as in the alternative to steps 4-5 of reaction sequence 3.
9. 2-Oxoglutarate <=> Isocitrate. Reaction R00267 (HC251_01795), as in step 3 of reaction sequence 3.
10. Isocitrate => cis-Aconitate. Reaction R01900 (acnA), as in step 2 of reaction sequence 3.
11. cis-Aconitate => Citrate. Reaction R01325 (acnA), as in step 2 of reaction sequence 3.
12. Citrate => (3S)-Citryl-CoA. Reaction R01322. No gene is listed for this step.
13. (3S)-Citryl-CoA => Oxaloacetate + Acetyl-CoA. Reaction R00354. No gene is listed for this step.

Reaction sequence 9 (genes listed for only part of it)
1. Acetyl-CoA <=> Acetoacetyl-CoA. 2 Acetyl-CoA <=> CoA + Acetoacetyl-CoA (R00238, EC 2.3.1.16, 2.3.1.9). Catalysed by acetyl-CoA C-acetyltransferase: HC251_06065, HC251_06330, HC251_15170, HC251_17675, HC251_17805, HC251_18110, HC251_19895, HC251_20610, HC251_22990.
2. Acetoacetyl-CoA <=> (R)-3-Hydroxybutanoyl-CoA. Reaction R01977. No gene is listed for this step.
3. (R)-3-Hydroxybutanoyl-CoA <=> Crotonoyl-CoA. Reaction R03027. No gene is listed for this step.
4. Crotonoyl-CoA => (2S)-Ethylmalonyl-CoA. Reaction R09291. No gene is listed for this step.
5. (2S)-Ethylmalonyl-CoA <=> (2R)-Ethylmalonyl-CoA (R09979, EC 5.1.99.1). Catalysed by methylmalonyl-CoA/ethylmalonyl-CoA epimerase: mce (HC251_09965), mce (HC251_22960).
6. (2R)-Ethylmalonyl-CoA <=> (2S)-Methylsuccinyl-CoA (R09292, EC 5.4.99.63). Catalysed by ethylmalonyl-CoA mutase: HC251_22650.
7. (2S)-Methylsuccinyl-CoA => 2-Methylfumaryl-CoA. (2S)-Methylsuccinyl-CoA + Electron-transferring flavoprotein <=> 2-Methylfumaryl-CoA + Reduced electron-transferring flavoprotein (R09293, EC 1.3.8.12). Catalysed by (2S)-methylsuccinyl-CoA dehydrogenase: HC251_17070.
8. 2-Methylfumaryl-CoA <=> L-erythro-3-Methylmalyl-CoA. Reaction R05076. No gene is listed for this step.
9. L-erythro-3-Methylmalyl-CoA <=> Propanoyl-CoA + Glyoxylate. Propanoyl-CoA + Glyoxylate <=> L-erythro-3-Methylmalyl-CoA (R00934, EC 4.1.3.24). Catalysed by malyl-CoA/(S)-citramalyl-CoA lyase: HC251_13125.
10. Glyoxylate <=> L-Malyl-CoA. L-Malyl-CoA <=> Acetyl-CoA + Glyoxylate (R00473, EC 4.1.3.24). Catalysed by malyl-CoA/(S)-citramalyl-CoA lyase: HC251_13125.
11. L-Malyl-CoA => (S)-Malate. Reaction R10612. No gene is listed for this step.
12. From the product of step 9: Propanoyl-CoA => (S)-Methylmalonyl-CoA. ATP + Propanoyl-CoA + HCO3- <=> ADP + Orthophosphate + (S)-Methylmalonyl-CoA (R01859, EC 6.4.1.3). Catalysed by acetyl-CoA/propionyl-CoA/long-chain acyl-CoA carboxylase, biotin carboxylase, biotin carboxyl carrier protein: HC251_08275.
13. (S)-Methylmalonyl-CoA => (R)-Methylmalonyl-CoA. (R)-Methylmalonyl-CoA <=> (S)-Methylmalonyl-CoA (R02765, EC 5.1.99.1). Catalysed by methylmalonyl-CoA/ethylmalonyl-CoA epimerase: mce.
14. (R)-Methylmalonyl-CoA <=> Succinyl-CoA (R00833, EC 5.4.99.2). Catalysed by methylmalonyl-CoA mutase: scpA (HC251_08045).

Further reactions
- Acetyl-CoA => Malonyl-CoA. ATP + Acetyl-CoA + HCO3- <=> ADP + Orthophosphate + Malonyl-CoA (R00742, EC 6.4.1.2). Catalysed by acetyl-CoA/propionyl-CoA/long-chain acyl-CoA carboxylase, biotin carboxylase, biotin carboxyl carrier protein: HC251_08275.
- (3S)-Citramalyl-CoA <=> Acetyl-CoA + Pyruvate (R00237, EC 4.1.3.25). Catalysed by malyl-CoA/(S)-citramalyl-CoA lyase: HC251_13125.
- Crotonoyl-CoA <=> (S)-3-Hydroxybutanoyl-CoA. (S)-3-Hydroxybutanoyl-CoA <=> Crotonoyl-CoA + H2O (R03026, EC 4.2.1.150). Catalysed by short-chain-enoyl-CoA hydratase: HC251_12805.
- Hydrogen peroxide => Oxygen. 2 Hydrogen peroxide <=> Oxygen + 2 H2O (R00009, EC 1.11.1.6). Catalysed by catalase: HC251_22825.
- Glycine => L-Serine. 5,10-Methylenetetrahydrofolate + Glycine + H2O <=> Tetrahydrofolate + L-Serine (R00945, EC 2.1.2.1). Catalysed by glycine hydroxymethyltransferase: HC251_20625.
- (S)-Malate <=> Pyruvate. (S)-Malate + NAD+ <=> Pyruvate + CO2 + NADH + H+ (R00214, EC 1.1.1.38). Catalysed by malate dehydrogenase (oxaloacetate-decarboxylating): HC251_23150.
- Acetate => Acetyl-CoA. ATP + Acetate + CoA <=> AMP + Diphosphate + Acetyl-CoA (R00235, EC 6.2.1.1). Catalysed by acetyl-CoA synthetase: acsA (HC251_14580), acs (HC251_21760).
- 10-Formyltetrahydrofolate => 5,10-Methenyltetrahydrofolate. 5,10-Methenyltetrahydrofolate + H2O <=> 10-Formyltetrahydrofolate + H+ (R01655, EC 3.5.4.9). Catalysed by methylenetetrahydrofolate dehydrogenase (NADP+) / methenyltetrahydrofolate cyclohydrolase: HC251_01750.
- 5,10-Methenyltetrahydrofolate => 5,10-Methylenetetrahydrofolate. 5,10-Methylenetetrahydrofolate + NADP+ <=> 5,10-Methenyltetrahydrofolate + NADPH (R01220, EC 1.5.1.5). Catalysed by methylenetetrahydrofolate dehydrogenase (NADP+) / methenyltetrahydrofolate cyclohydrolase: HC251_01750.
- 5,10-Methylenetetrahydrofolate => 5-Methyltetrahydrofolate. 5-Methyltetrahydrofolate + NAD+ <=> 5,10-Methylenetetrahydrofolate + NADH + H+ (R07168, EC 1.5.1.54). Catalysed by methylenetetrahydrofolate reductase (NADH): HC251_01780.
- 3-Oxopropanoate => Acetyl-CoA. 3-Oxopropanoate + CoA + NAD+ <=> Acetyl-CoA + CO2 + NADH + H+ (R00705, EC 1.2.1.18, 1.2.1.27). Catalysed by malonate-semialdehyde dehydrogenase (acetylating) / methylmalonate-semialdehyde dehydrogenase: HC251_06910.
- 3-Oxopropanoate => Acetyl-CoA. 3-Oxopropanoate + CoA + NADP+ <=> Acetyl-CoA + CO2 + NADPH + H+ (R00706, EC 1.2.1.18). Catalysed by malonate-semialdehyde dehydrogenase (acetylating) / methylmalonate-semialdehyde dehydrogenase: HC251_06910.
- D-Ribose 5-phosphate <=> 5-Phospho-alpha-D-ribose 1-diphosphate. ATP + D-Ribose 5-phosphate <=> AMP + 5-Phospho-alpha-D-ribose 1-diphosphate (R01049, EC 2.7.6.1). Catalysed by ribose-phosphate pyrophosphokinase: HC251_06400.
- (Z)-But-2-ene-1,2,3-tricarboxylate <=> (2S,3R)-3-Hydroxybutane-1,2,3-tricarboxylate. (2S,3R)-3-Hydroxybutane-1,2,3-tricarboxylate <=> (Z)-But-2-ene-1,2,3-tricarboxylate + H2O (R04425, EC 4.2.1.99). Catalysed by aconitate hydratase A / 2-methylisocitrate dehydratase: acnA.
- Crotonoyl-CoA => Butanoyl-CoA. Butanoyl-CoA + NADP+ <=> Crotonoyl-CoA + NADPH + H+ (R09738, EC 1.3.1.86). Catalysed by crotonyl-CoA reductase: ccrA (HC251_22975).
- (S)-3-Hydroxybutanoyl-CoA <=> Acetoacetyl-CoA. (S)-3-Hydroxybutanoyl-CoA + NADP+ <=> Acetoacetyl-CoA + NADPH + H+ (R01976, EC 1.1.1.157). Catalysed by 3-hydroxybutyryl-CoA dehydrogenase: HC251_22775.
- 2-Oxoglutarate => Succinyl-CoA. 2-Oxoglutarate + CoA + NAD+ <=> Succinyl-CoA + CO2 + NADH + H+ (R08549, EC 1.2.1.105). Catalysed by dihydrolipoyl dehydrogenase: lpdA; multifunctional 2-oxoglutarate metabolism enzyme: HC251_09280.
- alpha-D-Glucose 6-phosphate <=> beta-D-Fructose 6-phosphate (R02740, EC 5.3.1.9). Catalysed by glucose-6-phosphate isomerase: HC251_21970; glucose/mannose-6-phosphate isomerase: HC251_16875.
- L-Serine => Ammonia + Pyruvate. L-Serine <=> Pyruvate + Ammonia (R00220, EC 4.3.1.19). Catalysed by threonine dehydratase: HC251_03560.
- Ammonia => Carbamoyl phosphate. ATP + Ammonia + HCO3- <=> ADP + Carbamoyl phosphate + H2O (R00150, EC 2.7.2.2). Catalysed by carbamate kinase: HC251_14415.
- Formaldehyde => Formate. S-Formylglutathione + H2O <=> Formate + Glutathione (R00527, EC 3.1.2.12). Catalysed by S-formylglutathione hydrolase: HC251_05685.

Name of this pathway: Carbon metabolism - Iamia sp. SCSIO 61187
KEGG pathway iam01200
Class: Pathway map

Carbon metabolism is the most basic aspect of life. This map presents an overall view of central carbon metabolism, where the number of carbons is shown for each compound denoted by a circle, excluding a cofactor (CoA, CoM, THF, or THMPT) that is replaced by an asterisk. The map contains carbon utilization pathways of glycolysis (map00010), pentose phosphate pathway (map00030), and citrate cycle (map00020), and six known carbon fixation pathways (map00710 and map00720) as well as some pathways of methane metabolism (map00680). The six carbon fixation pathways are: (1) reductive pentose phosphate cycle (Calvin cycle) in plants and cyanobacteria that perform oxygenic photosynthesis, (2) reductive citrate cycle in photosynthetic green sulfur bacteria and some chemolithoautotrophs, (3) 3-hydroxypropionate bi-cycle in photosynthetic green nonsulfur bacteria, two variants of 4-hydroxybutyrate pathways in Crenarchaeota called (4) hydroxypropionate-hydroxybutyrate cycle and (5) dicarboxylate-hydroxybutyrate cycle, and (6) reductive acetyl-CoA pathway in methanogenic bacteria.

Modules complete in this genome
- Serine biosynthesis, glycerate-3P => serine (M00020)
- Citrate cycle, first carbon oxidation, oxaloacetate => 2-oxoglutarate (M00010)
- Citrate cycle, second carbon oxidation, 2-oxoglutarate => oxaloacetate (M00011)
- Glycolysis, core module involving three-carbon compounds (M00002)
- Pentose phosphate pathway (Pentose phosphate cycle) (M00004)
- PRPP biosynthesis, ribose-5P => PRPP (M00005)
- Pentose phosphate pathway, oxidative phase, glucose-6P => ribulose-5P (M00006)
- Glycolysis (Embden-Meyerhof pathway), glucose => pyruvate (M00001)
- Pentose phosphate pathway, non-oxidative phase, fructose-6P => ribose-5P (M00007)
- Citrate cycle (TCA cycle, Krebs cycle) (M00009)
- Glycine cleavage system (M00621)
- CAM (Crassulacean acid metabolism), dark (M00168)
- Pyruvate oxidation, pyruvate => acetyl-CoA (M00307)
